KBase model GCF_000018265.1: genome-scale metabolic model of Salinispora arenicola CNS-205

The model has 1229 reactions, 1100 metabolites and 932 genes. Metabolites by compartment: cytosol 1013, extracellular space 87.
The model file names no subsystems; reactions are grouped by the subsystem or pathway that their identifiers have in BiGG, VMH, KEGG or MetaCyc, so a group may be only a fragment of its pathway.

Subsystems (reactions, genes):
- Reactions with no subsystem: 230, 244
- Glycerophospholipid metabolism: 90, 16
- Exchange and demand reactions: 89, 0
- Purine metabolism: 57, 47
- Transport: 54, 57
- Pyrimidine metabolism: 41, 38
- Fatty acid biosynthesis: 37, 50
- Porphyrin and chlorophyll metabolism: 36, 27
- Transport, Inner Membrane: 31, 41
- Valine, leucine and isoleucine degradation: 25, 39
- Glycine, serine and threonine metabolism: 24, 35
- Arginine and proline metabolism: 24, 28
- Phenylalanine, tyrosine and tryptophan biosynthesis: 19, 23
- Fatty acid elongation: 18, 17
- Pentose phosphate pathway: 18, 24
- Lipopolysaccharide biosynthesis: 18, 1
- Glycolysis / Gluconeogenesis: 16, 26
- Histidine metabolism: 16, 24
- Alanine, aspartate and glutamate metabolism: 15, 21
- Ubiquinone and other terpenoid-quinone biosynthesis: 14, 6
- Folate biosynthesis: 13, 8
- Terpenoid backbone biosynthesis: 13, 11
- Nicotinate and nicotinamide metabolism: 13, 12
- Oxidative Phosphorylation: 12, 27
- Citrate cycle (TCA cycle): 11, 10
- Pantothenate and CoA biosynthesis: 11, 8
- Lysine biosynthesis: 11, 8
- Cysteine and methionine metabolism: 11, 19
- Amino sugar and nucleotide sugar metabolism: 10, 15
- Lipopolysaccharide Biosynthesis / Recycling: 10, 0
- Riboflavin metabolism: 9, 9
- Vitamin B6 metabolism: 9, 8
- Pyruvate metabolism: 9, 10
- Valine, leucine and isoleucine biosynthesis: 9, 7
- Tryptophan metabolism: 8, 9
- Peptidoglycan biosynthesis: 7, 6
- Starch and sucrose metabolism: 7, 7
- Fatty Acid Degradation: 7, 26
- Inorganic Ion Transport and Metabolism: 6, 11
- Streptomycin biosynthesis: 6, 16
- beta-Alanine metabolism: 6, 19
- Phenylalanine metabolism: 6, 11
- Propanoate metabolism: 6, 4
- Thiamine metabolism: 6, 7
- One carbon pool by folate: 6, 4
- Glyoxylate and dicarboxylate metabolism: 6, 11
- Cofactor and Prosthetic Group Biosynthesis: 5, 15
- Nitrogen metabolism: 5, 9
- Fructose and mannose metabolism: 5, 5
- Ascorbate and aldarate metabolism: 4, 2
- Inositol phosphate metabolism: 4, 4
- Lysine degradation: 4, 11
- Carotenoid biosynthesis: 3, 1
- Pentose and glucuronate interconversions: 3, 3
- Methane metabolism: 3, 3
- Carbon fixation in photosynthetic organisms: 3, 7
- Sulfur metabolism: 3, 1
- D-Glutamine and D-glutamate metabolism: 3, 3
- Naphthalene degradation: 3, 1
- Biotin metabolism: 3, 3
- Glycerolipid metabolism: 3, 11
- Benzoate degradation: 2, 3
- Cysteine Metabolism: 2, 4
- Taurine and hypotaurine metabolism: 2, 2
- Transport, Vacuolar: 2, 1
- Galactose metabolism: 2, 5
- superpathway of chorismate metabolism: 2, 1
- Tyrosine metabolism: 2, 1
- Citric Acid Cycle: 2, 5
- Glutathione metabolism: 2, 7
- adenosylcobalamin biosynthesis II (aerobic): 2, 3
- D-Alanine metabolism: 2, 1
- aerobic respiration I (cytochrome c): 2, 9
- Synthesis and degradation of ketone bodies: 2, 2
- long-chain fatty acid activation: 2, 18
- Valine, leucine, and isoleucine metabolism: 2, 3
- Lipid A-core biosynthesis (E. coli K-12): 2, 0
- S-adenosyl-L-methionine cycle I: 1, 1
- (aminomethyl)phosphonate degradation: 1, 1
- Methionine Metabolism: 1, 2
- Polycyclic aromatic hydrocarbon degradation: 1, 1
- Purine and Pyrimidine Biosynthesis: 1, 1
- Cyanoamino acid metabolism: 1, 1
- glycerol degradation I: 1, 1
- Teichoic acid biosynthesis: 1, 1
- superpathway of phospholipid biosynthesis I (bacteria): 1, 1
- Peptidoglycan Metabolism: 1, 2
- Aminobenzoate degradation: 1, 1
- choline-O-sulfate degradation: 1, 1
- Dioxin degradation: 1, 1
- Oxidoreduction of electron transfer metabolites: 1, 33
- Lipids: 1, 6
- heterolactic fermentation: 1, 2
- ATP biosynthesis: 1, 6
- Butanoate metabolism: 1, 19
- acetoin degradation: 1, 2
- ophiobolin F biosynthesis: 1, 1
- Quinone Biosynthesis: 1, 1
- L-methionine salvage from L-homocysteine: 1, 1
- pyruvate fermentation to hexanol (engineered): 1, 6
- L-valine degradation I: 1, 1
- Central Metabolism: 1, 2
- Carbon fixation pathways in prokaryotes: 1, 5
- superpathway of cytosolic glycolysis (plants), pyruvate dehydrogenase and TCA cycle: 1, 1
- Channel-type facilitator: 1, 4
- Styrene degradation: 1, 1
- trehalose biosynthesis I: 1, 2
- Nucleotide Metabolism: 1, 1
- arsenic detoxification (mammals): 1, 1
- superpathway of histidine, purine, and pyrimidine biosynthesis: 1, 1
- Transport, Outer Membrane Porin: 1, 1
- sedoheptulose bisphosphate bypass: 1, 1
- pyruvate fermentation to ethanol II: 1, 1
- Alternate Carbon: 1, 1
- pentose phosphate pathway (oxidative branch) I: 1, 2
- Fatty acid activation: 1, 18
- L-lysine biosynthesis I: 1, 0
- Fatty acid synthesis: 1, 0
- Transport, extracellular: 1, 0
- superpathway of (Kdo)2-lipid A biosynthesis: 1, 0

Biomass reaction GramNegativeBiomass auto biomass: 35.5403 H2O + 40.1102 ATP + 0.00309647 NAD + 0.00309647 NADP + 0.00309647 CoA + 0.00309647 FAD + 0.00309647 Pyridoxal phosphate + 0.00309647 S-Adenosyl-L-methionine + 0.219088 L-Glutamate + 0.00309647 Heme + 0.00309647 Mn2+ + 0.50987 Glycine + 0.00309647 Zn2+ + 0.427934 L-Alanine + 0.135407 GTP + 0.285438 L-Lysine + 0.200831 L-Aspartate + 0.00309647 GSH + 0.00309647 Sulfate + 0.246697 L-Arginine + 0.0841036 CTP + 0.219088 L-Glutamine + 0.179456 L-Serine + 0.00309647 TPP + 0.00309647 Cu2+ + 0.127801 L-Methionine + 0.0908319 UTP + 0.00309647 Ca2+ + 0.0472019 L-Tryptophan + 0.154519 L-Phenylalanine + 0.120677 L-Tyrosine + 0.0761465 L-Cysteine + 0.00309647 Tetrahydrofolate + 0.00309647 Cl- + 0.375389 L-Leucine + 0.00977064 dATP + 0.00309647 Putrescine + 0.0792636 L-Histidine + 0.184355 L-Proline + 0.200831 L-Asparagine + 0.00309647 Co2+ + 0.352233 L-Valine + 0.211073 L-Threonine + 0.00309647 Calomide + 0.00309647 10-Formyltetrahydrofolate + 0.00309647 K+ + 0.00309647 Riboflavin + 0.0222642 dGTP + 0.00309647 Mg + 0.00309647 Spermidine + 0.241799 L-Isoleucine + 0.00309647 5-Methyltetrahydrofolate + 0.0222642 dCTP + 0.00977064 TTP + 0.00309647 Siroheme + 0.0250106 Bactoprenyl diphosphate + 0.00309647 Fe2+ + 0.00309647 fe3 + 0.00309647 ACP + 0.00309647 2-Demethylmenaquinone 8 + 0.0250106 core oligosaccharide lipid A + 0.00309647 Menaquinone 8 + 0.010648 phosphatidylethanolamine dioctadecanoyl + 0.010648 Phosphatidylglycerol dioctadecanoyl + 0.00309647 Ubiquinone-8 + 0.0250106 Peptidoglycan polymer (n subunits) + 0.010648 Diisoheptadecanoylphosphatidylethanolamine + 0.010648 Dianteisoheptadecanoylphosphatidylethanolamine + 0.010648 Diisoheptadecanoylphosphatidylglycerol + 0.010648 Dianteisoheptadecanoylphosphatidylglycerol + 0.010648 Stearoylcardiolipin (B. subtilis) + 0.010648 Isoheptadecanoylcardiolipin (B. subtilis) + 0.010648 Anteisoheptadecanoylcardiolipin (B. subtilis) + Protein biosynthesis + DNA replication + RNA transcription => 40 ADP + 39.9969 Phosphate + 0.484588 PPi + 40 H+ + 0.00309647 Dimethylbenzimidazole + 0.00309647 Cobinamide + Biomass + 0.00309647 apo-ACP + 0.0250106 Peptidoglycan polymer (n-1 subunits)